GCA_010669225.1 (dienerlab/2026_strain_course): S-methyl-5-thio-alpha-D-ribose 1-phosphate degradation II
Organism: an organism or community that the file does not name
3 reactions and 3 genes.

1. O-acetyl-L-homoserine:methanethiol 3-amino-3-carboxypropyltransferase (rxn00453_c0), EC 2.5.1.49
   MTTL + O-Acetyl-L-homoserine -> H+ + L-Methionine + Acetate  (cytosol)
   Genes: CP048627_1_1685 or CP048627_1_537

2. O-acetyl-L-homoserine:hydrogen sulfide S-(3-amino-3-carboxypropyl)transferase (rxn00952_c0), EC 2.5.1.49
   O-Acetyl-L-homoserine + H2S -> Homocysteine + Acetate  (cytosol)
   Genes: CP048627_1_1685 or CP048627_1_537

3. O3-acetyl-L-serine:thiosulfate 2-amino-2-carboxyethyltransferase (reducing, L-cysteine-forming) (rxn05733_c0), EC 2.5.1.49
   O-Acetyl-L-serine + H2S2O3 + trdrd -> H+ + Acetate + L-Cysteine + Sulfite + trdox  (cytosol)
   Genes: CP048627_1_1685 or CP048627_1_537 or CP048627_1_538

Genes: CP048627_1_1685, CP048627_1_537, CP048627_1_538